Organism: Helicobacter pylori G27
Category: Metabolite Pathway / Metabolic
Propagated by homology from SMP0000903

## Summary
The degradation of galactose, also known as Leloir pathway, requires 3 main enzymes once Beta-D-galactose has been converted to galactose through an Aldose-1-epimerase. These are: galactokinase , galactose-1-phosphate uridylyltransferase and UDP-glucose 4-epimerase. Beta-D-galactose can be uptaken from the environment through a galactose proton symporter. It can also be produced by lactose degradation involving a lactose permease to uptake lactose from the environment and a beta-galactosidase to turn lactose into Beta-D-galactose. Galactose is degraded through the following process: Beta-D-galactose is introduced into the cytoplasm through a galactose proton symporter, or it can be synthesized from an alpha lactose that is introduced into the cytoplasm through a lactose permease. Alpha lactose interacts with water through a beta-galactosidase resulting in a beta-D-glucose and beta-D-galactose. Beta-D-galactose is isomerized into D-galactose. D-Galactose undergoes phosphorylation through a galactokinase, hence producing galactose 1 phosphate. On the other side of the pathway, a gluose-1-phosphate (product of the interaction of alpha-D-glucose 6-phosphate with a phosphoglucomutase resulting in a alpha-D-glucose-1-phosphate, an isomer of Glucose 1-phosphate, or an isomer of Beta-D-glucose 1-phosphate) interacts with UTP and a hydrogen ion in order to produce a uridine diphosphate glucose. This is followed by the interaction of galactose-1-phosphate with an established amount of uridine diphosphate glucose through a galactose-1-phosphate uridylyltransferase, which in turn output a glucose-1-phosphate and a uridine diphosphate galactose. The glucose -1-phosphate is transformed into a uridine diphosphate glucose through UTP--glucose-1-phosphate uridylyltransferase. The product, uridine diphosphate glucose, can undergo a reversible reaction in which it can be turned into uridine diphosphategalactose through an UDP-glucose 4-epimerase, and so the cycle can keep going as long as more lactose or galactose is imported into the cell.

Pathway: Galactose Degradation/Leloir Pathway (SMP0427021)